One subsystem of GCF_900176115_Pa (hariszaf/metabolic_toy_model), a genome-scale metabolic model of an organism or community that the file does not name: 17 reactions and 11 genes.
The model file names no subsystems; reactions are grouped by the subsystem or pathway that their identifiers have in BiGG, VMH, KEGG or MetaCyc, so a group may be only a fragment of its pathway.

- N2-Acetyl-L-ornithine + H2O => Acetate + Ornithine in the cytosol. Acetylornithine deacetylase (EC 3.5.1.14, 3.5.1.16), encoded by NZ_FWWR01000009_1_1173 or NZ_FWWR01000009_1_663.
- Carbamoyl phosphate + Ornithine <=> L-Citrulline + H+ + Phosphate in the cytosol. Ornithine carbamoyltransferase (EC 2.1.3.3), encoded by NZ_FWWR01000009_1_1381.
- L-Aspartate + ATP + L-Citrulline => AMP + N(omega)-(L-Arginino)succinate + H+ + Diphosphate in the cytosol. Argininosuccinate synthase (EC 6.3.4.5), encoded by NZ_FWWR01000009_1_391.
- N(omega)-(L-Arginino)succinate <=> L-Arginine + Fumarate in the cytosol. Argininosuccinate lyase (EC 4.3.2.1), encoded by NZ_FWWR01000009_1_392.
- L-Arginine + H+ => Agmatine + CO2 in the cytosol. Arginine decarboxylase (EC 4.1.1.19), encoded by NZ_FWWR01000014_1_7.
- Ornithine <=> Ammonium + L-Proline in the cytosol. Ornithine cyclodeaminase (EC 4.3.1.12), encoded by NZ_FWWR01000017_1_266.
- H+ + Ornithine => CO2 + Putrescine in the cytosol. Ornithine Decarboxylase (EC 4.1.1.17), encoded by NZ_FWWR01000014_1_7.
- L 1 Pyrroline 3 hydroxy 5 carboxylate + 2 H+ + NADPH <=> Trans 4 Hydroxy L proline + NADP+ in the cytosol. L hydroxyproline reductase  NADP (EC 1.5.1.12, 1.5.1.2), no gene assigned.
- 5-Methylthio-D-ribose + ATP => 5-Methylthio-5-deoxy-D-ribose 1-phosphate + ADP + H+ in the cytosol. 5-methylthioribose kinase (EC 2.7.1.100), no gene assigned.
- 5-Methylthio-5-deoxy-D-ribose 1-phosphate <=> 5-Methylthio-5-deoxy-D-ribulose 1-phosphate in the cytosol. 5-methylthioribose-1-phosphate isomerase (EC 5.3.1.23), encoded by NZ_FWWR01000009_1_102.
- L 1 Pyrroline 3 hydroxy 5 carboxylate + 2 H2O + NAD+ => L erythro 4 Hydroxyglutamate + H+ + NADH in the cytosol. L-1-pyrroline-3-hydroxy-5-carboxylate dehydrogenase (EC 1.2.1.88, 1.5.1.12), no gene assigned.
- 2-Oxoglutarate + L erythro 4 Hydroxyglutamate => 4 Hydroxy 2 oxoglutarate + L-Glutamate in the cytosol. L erythro 4 Hydroxyglutamate2 oxoglutarate aminotransferase (EC 2.6.1.23), no gene assigned.
- ATP + L-Glutamate => ADP + L-Glutamate 5-phosphate in the cytosol. Glutamate 5-kinase (EC 2.7.2.11), encoded by NZ_FWWR01000009_1_622.
- L-Glutamate 5-phosphate + H+ + NADPH => L-Glutamate 5-semialdehyde + NADP+ + Phosphate in the cytosol. Glutamate-5-semialdehyde dehydrogenase (EC 1.2.1.41), encoded by NZ_FWWR01000009_1_621.
- L-Glutamate 5-semialdehyde => 1-Pyrroline-5-carboxylate + H2O + H+ in the cytosol. L-glutamate 5-semialdehyde dehydratase (spontaneous), spontaneous (no gene).
- 1-Pyrroline-5-carboxylate + 2 H+ + NADPH => NADP+ + L-Proline in the cytosol. Pyrroline-5-carboxylate reductase (EC 1.5.1.2), encoded by NZ_FWWR01000009_1_1216.
- H2O + NAD+ + Succinic semialdehyde => 2 H+ + NADH + Succinate in the cytosol. Succinate-semialdehyde dehydrogenase (NAD) (EC 1.2.1.16, 1.2.1.24), no gene assigned.

Genes: NZ_FWWR01000009_1_1173, NZ_FWWR01000009_1_663, NZ_FWWR01000014_1_7, NZ_FWWR01000009_1_392, NZ_FWWR01000009_1_391, NZ_FWWR01000009_1_621, NZ_FWWR01000009_1_622, NZ_FWWR01000009_1_102, NZ_FWWR01000009_1_1381, NZ_FWWR01000017_1_266, NZ_FWWR01000009_1_1216

Subsystem: Arginine and proline metabolism